A KEGG organism pathway
Organism: Staphylococcus aureus subsp. aureus SA268 (CA-MRSA) (Prokaryotes > Bacteria > Bacilli > Staphylococcus)
Projected from a reference pathway through KEGG orthologs, so not all of it need apply to this organism.

Reactions
- beta-Alanine <=> 3-Oxopropanoate. beta-Alanine + 2-Oxoglutarate <=> 3-Oxopropanoate + L-Glutamate (R00908, EC 2.6.1.19). Catalysed by 4-aminobutyrate aminotransferase: SA268_2540.
- beta-Alanine => Pantothenate. ATP + (R)-Pantoate + beta-Alanine <=> AMP + Diphosphate + Pantothenate (R02473, EC 6.3.2.1). Catalysed by pantoate--beta-alanine ligase: panC (SA268_2534).
- L-Aspartate => beta-Alanine. L-Aspartate <=> beta-Alanine + CO2 (R00489, EC 4.1.1.11). Catalysed by aspartate 1-decarboxylase: panD (SA268_2533).
- 3-Aminopropanal => beta-Alanine. 3-Aminopropanal + NAD+ + H2O <=> beta-Alanine + NADH + H+ (R00904, EC 1.2.1.3). Catalysed by aldehyde dehydrogenase (NAD+): SA268_0146, SA268_2035.
- 4-Aminobutyraldehyde => 4-Aminobutanoate. 4-Aminobutyraldehyde + NAD+ + H2O <=> 4-Aminobutanoate + NADH + H+ (R02549, EC 1.2.1.3). Catalysed by aldehyde dehydrogenase (NAD+): SA268_0146, SA268_2035.

Name of this pathway: beta-Alanine metabolism - Staphylococcus aureus subsp. aureus SA268 (CA-MRSA)
KEGG pathway saug00410
Class: Metabolism > Metabolism of other amino acids
